Glycerolipid metabolism in Escherichia coli O7:K1 str. CE10
Subsystem of Path2Models BMID000000142490, a genome-scale metabolic model of Escherichia coli O7:K1 str. CE10. It holds 12 reactions and 13 genes.
The model assigns no subsystems; reactions are grouped by the KEGG pathway of their KEGG reaction, so a group may be only a fragment of its pathway. Arrows are two-way because the pipeline did not curate directions.

1. ATP:(R)-glycerate 3-phosphotransferase, EC 2.7.1.31
   H(+) + 3-phospho-D-glycerate + ADP <=> D-glycerate + ATP  (intracellular)
   Genes: CE10_0488 or CE10_3654

2. ATP:glycerone phosphotransferase, EC 2.7.1.29
   H(+) + ADP + glycerone phosphate <=> ATP + glycerone  (intracellular)
   Genes: CE10_1376 or CE10_1377

3. glycerol:NAD+ 2-oxidoreductase, EC 1.1.1.1, 1.1.1.14, 1.1.1.287, 1.1.1.6, 1.1.99.22
   H(+) + NADH(2-) + glycerone <=> NAD(+) + alditol  (intracellular)
   Genes: CE10_4620

4. ATP:glycerol 3-phosphotransferase, EC 2.7.1.30
   H(+) + sn-glycerol 3-phosphate(2-) + ADP <=> ATP + alditol  (intracellular)
   Genes: CE10_4594

5. glycerol:NADP+ 2-oxidoreductase (glycerone-forming), EC 1.1.1.-, 1.1.1.156
   H(+) + glycerone + NADPH <=> NADP(+) + alditol  (intracellular)
   Genes: CE10_4620

6. sn-glycerol-3-phosphate phosphohydrolase, EC 3.1.3.21
   H2O + sn-glycerol 3-phosphate(2-) <=> alditol + phosphate  (intracellular)
   Genes: CE10_4594

7. Digalactosyl-diacylglycerol galactohydrolase, EC 3.2.1.22
   3-[alpha-D-galactosyl-(1->6)-beta-D-galactosyl]-1,2-diacyl-sn-glycerol + H2O <=> D-galactopyranose + 1,2-diacyl-3-beta-D-galactosyl-sn-glycerol  (intracellular)
   Genes: CE10_4835

8. acyl-CoA:1-acyl-sn-glycerol-3-phosphate 2-O-acyltransferase, EC 2.3.1.51
   a 1,2-diacylglycerol-3-phosphate + CoA <=> 1-acyl-sn-glycerol 3-phosphate + acyl-CoA  (intracellular)
   Genes: CE10_3548

9. acyl-CoA:sn-glycerol-3-phosphate 1-O-acyltransferase, EC 2.3.1.15
   CoA + 1-acyl-sn-glycerol 3-phosphate <=> acyl-CoA + sn-glycerol 3-phosphate(2-)  (intracellular)
   Genes: CE10_1170 or CE10_3588 or CE10_4755

10. Phosphatidylglycerol:membrane-derived-oligosaccharide-D-glucose glycerophosphotransferase, EC 2.7.8.20
   Diglucosyl-diacylglycerol + sn-glycerol 3-phosphate(2-) <=> Glycerophosphoglycoglycerolipid + 1,2-diacyl-sn-glycerol  (intracellular)
   Genes: CE10_5103

11. ATP:1,2-diacylglycerol 3-phosphotransferase, EC 2.7.1.107
   H(+) + a 1,2-diacylglycerol-3-phosphate + ADP <=> ATP + 1,2-diacyl-sn-glycerol  (intracellular)
   Genes: CE10_4756

12. 1,2-diacyl-sn-glycerol 3-phosphate phosphohydrolase, EC 3.1.3.4, 3.1.3.81
   1,2-diacyl-sn-glycerol + phosphate <=> a 1,2-diacylglycerol-3-phosphate + H2O  (intracellular)
   Genes: CE10_4756